# Metabolic pathways - Halomonas beimenensis (part 8 of 9)
KEGG pathway hbe01100
Organism: Halomonas beimenensis (Prokaryotes > Bacteria > other Gammaproteobacteria > Halomonas)
The steps and any description are KEGG's general ones. This genome's genes are matched to them by orthology.

Further reactions:
  2-Polyprenyl-3-methyl-6-methoxy-1,4-benzoquinone <=> 2-Polyprenyl-3-methyl-5-hydroxy-6-methoxy-1,4-benzoquinone. 2-Polyprenyl-3-methyl-6-methoxy-1,4-benzoquinone + Reduced acceptor + Oxygen <=> 2-Polyprenyl-3-methyl-5-hydroxy-6-methoxy-1,4-benzoquinone + Acceptor + H2O (R08775, EC 1.14.13.-). Catalysed by 3-demethoxyubiquinol 3-hydroxylase: BEI_0752.
  Links Ubiquinol and Ubiquinone. 2 Ubiquinol + Oxygen + 4 H+ <=> 2 Ubiquinone + 2 H2O + 4 H+ (R11325, EC 7.1.1.7). Catalysed by cytochrome bd ubiquinol oxidase subunit I: cydA (BEI_1976); cytochrome bd ubiquinol oxidase subunit II: cydB (BEI_1975).
  meso-2,6-Diaminoheptanedioate <=> UDP-N-acetylmuramoyl-L-alanyl-gamma-D-glutamyl-meso-2,6-diaminopimelate. ATP + UDP-N-acetylmuramoyl-L-alanyl-D-glutamate + meso-2,6-Diaminoheptanedioate <=> ADP + Orthophosphate + UDP-N-acetylmuramoyl-L-alanyl-gamma-D-glutamyl-meso-2,6-diaminopimelate (R02788, EC 6.3.2.13). Catalysed by UDP-N-acetylmuramoyl-L-alanyl-D-glutamate--2,6-diaminopimelate ligase: murE (BEI_1205).
  UDP-N-acetylmuramoyl-L-alanyl-gamma-D-glutamyl-meso-2,6-diaminopimelate <=> UDP-N-acetylmuramoyl-L-alanyl-D-glutamyl-6-carboxy-L-lysyl-D-alanyl-D-alanine. ATP + UDP-N-acetylmuramoyl-L-alanyl-gamma-D-glutamyl-meso-2,6-diaminopimelate + D-Alanyl-D-alanine <=> ADP + Orthophosphate + UDP-N-acetylmuramoyl-L-alanyl-D-glutamyl-6-carboxy-L-lysyl-D-alanyl-D-alanine (R04617, EC 6.3.2.10). Catalysed by UDP-N-acetylmuramoyl-tripeptide--D-alanyl-D-alanine ligase: murF (BEI_1206).
  UDP-N-acetylmuramoyl-L-alanyl-D-glutamyl-6-carboxy-L-lysyl-D-alanyl-D-alanine <=> Undecaprenyl-diphospho-N-acetylmuramoyl-L-alanyl-D-glutamyl-meso-2,6-diaminopimeloyl-D-alanyl-D-alanine. UDP-N-acetylmuramoyl-L-alanyl-D-glutamyl-6-carboxy-L-lysyl-D-alanyl-D-alanine + di-trans,poly-cis-Undecaprenyl phosphate <=> UMP + Undecaprenyl-diphospho-N-acetylmuramoyl-L-alanyl-D-glutamyl-meso-2,6-diaminopimeloyl-D-alanyl-D-alanine (R05630, EC 2.7.8.13). Catalysed by phospho-N-acetylmuramoyl-pentapeptide-transferase: mraY (BEI_1207).
  Undecaprenyl-diphospho-N-acetylmuramoyl-L-alanyl-D-glutamyl-meso-2,6-diaminopimeloyl-D-alanyl-D-alanine <=> Undecaprenyl-diphospho-N-acetylmuramoyl-(N-acetylglucosamine)-L-alanyl-D-glutamyl-meso-2,6-diaminopimeloyl-D-alanyl-D-alanine. Undecaprenyl-diphospho-N-acetylmuramoyl-L-alanyl-D-glutamyl-meso-2,6-diaminopimeloyl-D-alanyl-D-alanine + UDP-N-acetyl-alpha-D-glucosamine <=> Undecaprenyl-diphospho-N-acetylmuramoyl-(N-acetylglucosamine)-L-alanyl-D-glutamyl-meso-2,6-diaminopimeloyl-D-alanyl-D-alanine + UDP (R05032, EC 2.4.1.227). Catalysed by UDP-N-acetylglucosamine--N-acetylmuramyl-(pentapeptide) pyrophosphoryl-undecaprenol N-acetylglucosamine transferase: murG (BEI_1210).
  UDP-glucose <=> D-Glucose 1-phosphate. UDP-glucose + H2O <=> UMP + D-Glucose 1-phosphate (R00287, EC 3.6.1.9). Catalysed by nucleoside triphosphate diphosphatase: mazG.
  Sucrose <=> D-Glucose + D-Fructose. Sucrose + H2O <=> D-Fructose + D-Glucose (R00801, EC 3.2.1.20). Catalysed by alpha-glucosidase: malZ1 (BEI_0498), malZ2 (BEI_2972), malZ3 (BEI_2975).
  D-Glucuronolactone <=> D-Glucarate. D-Glucuronolactone + NAD+ + 2 H2O <=> D-Glucarate + NADH + H+ (R02957, EC 1.2.1.3). Catalysed by aldehyde dehydrogenase (NAD+): BEI_1544.
  2,5-Dioxopentanoate <=> 2-Oxoglutarate. 2,5-Dioxopentanoate + NAD+ + H2O <=> 2-Oxoglutarate + NADH + H+ (R11768, EC 1.2.1.-). Catalysed by alpha-ketoglutaric semialdehyde dehydrogenase: BEI_3365.
  O-Succinyl-L-homoserine <=> L-Homocysteine. O-Succinyl-L-homoserine + Hydrogen sulfide <=> L-Homocysteine + Succinate (R01288, EC 2.5.1.-). Catalysed by O-succinylhomoserine sulfhydrylase: metZ (BEI_2109).
  Toluate <=> cis-1,2-Dihydroxy-4-methylcyclohexa-3,5-diene-1-carboxylate. Toluate + Oxygen + NADPH + H+ <=> cis-1,2-Dihydroxy-4-methylcyclohexa-3,5-diene-1-carboxylate + NADP+ (R05291, EC 1.14.12.-). Catalysed by benzoate/toluate 1,2-dioxygenase subunit alpha: BEI_1516, BEI_1523; benzoate/toluate 1,2-dioxygenase subunit beta: BEI_1517, BEI_1524; benzoate/toluate 1,2-dioxygenase reductase component: BEI_1518.
  cis-1,2-Dihydroxy-4-methylcyclohexa-3,5-diene-1-carboxylate <=> 4-Methylcatechol. cis-1,2-Dihydroxy-4-methylcyclohexa-3,5-diene-1-carboxylate + NADP+ <=> 4-Methylcatechol + CO2 + NADPH + H+ (R05293, EC 1.3.1.67). Catalysed by dihydroxycyclohexadiene carboxylate dehydrogenase: BEI_1519.
  Indole-3-acetaldehyde <=> Indole-3-acetate. Indole-3-acetaldehyde + NAD+ + H2O <=> Indole-3-acetate + NADH + H+ (R02678, EC 1.2.1.3). Catalysed by aldehyde dehydrogenase (NAD+): BEI_1544.
  (Indol-3-yl)acetamide <=> Indole-3-acetate. (Indol-3-yl)acetamide + H2O <=> Indole-3-acetate + Ammonia (R03096, EC 3.5.1.4). Catalysed by amidase: BEI_3101.
  3-Indoleacetonitrile <=> Indole-3-acetate. 3-Indoleacetonitrile + 2 H2O <=> Indole-3-acetate + Ammonia (R03093, EC 3.5.5.1). Catalysed by nitrilase: BEI_2984.
  3-Oxoadipate <=> 2-Maleylacetate. 3-Oxoadipate + NAD+ <=> 2-Maleylacetate + NADH + H+ (R02988, EC 1.3.1.32). Catalysed by maleylacetate reductase: BEI_0305.
  3-Oxoadipate <=> 2-Maleylacetate. 3-Oxoadipate + NADP+ <=> 2-Maleylacetate + NADPH + H+ (R02989, EC 1.3.1.32). Catalysed by maleylacetate reductase: BEI_0305.
  L-Formylkynurenine <=> Formylanthranilate. L-Formylkynurenine + H2O <=> Formylanthranilate + L-Alanine (R03936, EC 3.7.1.3). Catalysed by kynureninase: BEI_0591.
  Formylanthranilate <=> Anthranilate. Formylanthranilate + H2O <=> Formate + Anthranilate (R00988, EC 3.5.1.9). Catalysed by arylformamidase: BEI_0575, BEI_0592.
  Anthranilate <=> L-Kynurenine. L-Kynurenine + H2O <=> Anthranilate + L-Alanine (R00987, EC 3.7.1.3). Catalysed by kynureninase: BEI_0591.
  3-Hydroxyanthranilate <=> Cinnavalininate. 2 3-Hydroxyanthranilate + 4 Oxygen <=> Cinnavalininate + 2 Superoxide + 2 Hydrogen peroxide + 2 H+ (R02670, EC 1.11.1.21). Catalysed by catalase-peroxidase: katG.
  Nicotinate D-ribonucleotide <=> Nicotinate. Nicotinate D-ribonucleotide + Diphosphate + ADP + Orthophosphate <=> Nicotinate + 5-Phospho-alpha-D-ribose 1-diphosphate + ATP + H2O + H+ (R01724, EC 6.3.4.21). Catalysed by nicotinate phosphoribosyltransferase: pncB (BEI_2963).
  Nicotinate <=> Nicotinamide. Nicotinamide + H2O <=> Nicotinate + Ammonia (R01268, EC 3.5.1.19). Catalysed by nicotinamidase/pyrazinamidase: pncA (BEI_2962).
  Nicotinate D-ribonucleotide <=> Deamino-NAD+. Deamino-NAD+ + H2O <=> AMP + Nicotinate D-ribonucleotide (R03004, EC 3.6.1.22, 3.6.1.9). Catalysed by NAD+ diphosphatase: BEI_1771; nucleoside triphosphate diphosphatase: mazG.
  Nicotinate D-ribonucleotide <=> Nicotinate D-ribonucleoside. Nicotinate D-ribonucleotide + H2O <=> Nicotinate D-ribonucleoside + Orthophosphate (R03346, EC 3.1.3.5). Catalysed by 5'/3'-nucleotidase: surE; 5'-nucleotidase / UDP-sugar diphosphatase: ushA.
  Nicotinate D-ribonucleoside <=> Nicotinate. Nicotinate D-ribonucleoside + Orthophosphate <=> Nicotinate + alpha-D-Ribose 1-phosphate + H+ (R02295, EC 2.4.2.1). Catalysed by purine-nucleoside phosphorylase: deoD.
  NAD+ <=> NADP+. ATP + NAD+ <=> ADP + NADP+ (R00104, EC 2.7.1.23). Catalysed by NAD+ kinase: ppnK (BEI_1049).
  NAD+ <=> NADP+. NADPH + NAD+ <=> NADP+ + NADH (R00112, EC 1.6.1.1). Catalysed by NAD(P) transhydrogenase: sthA (BEI_2160).
  NAD+ <=> Nicotinamide. NAD+ + Histone N6-acetyl-L-lysine + H2O <=> Nicotinamide + Histone-L-lysine + O-Acetyl-ADP-ribose + H+ (R10633, EC 2.3.1.286). Catalysed by NAD-dependent protein deacetylase/lipoamidase: npdA (BEI_0390).
  NAD+ <=> Nicotinamide. NAD+ + Protein N6-acetyl-L-lysine + H2O <=> Nicotinamide + Protein lysine + O-Acetyl-ADP-ribose + H+ (R10634, EC 2.3.1.286). Catalysed by NAD-dependent protein deacetylase/lipoamidase: npdA.
  NAD+ <=> NADP+. NADPH + NAD+ + H+ <=> NADP+ + NADH + H+ (R13176, EC 7.1.1.1). Catalysed by proton-translocating NAD(P)+ transhydrogenase subunit alpha: pntA (BEI_0848); proton-translocating NAD(P)+ transhydrogenase subunit beta: pntB (BEI_0849).
  dGDP <=> dGTP. dGTP + Pyruvate <=> dGDP + Phosphoenolpyruvate (R01858, EC 2.7.1.40). Catalysed by pyruvate kinase: BEI_0156, BEI_3009.
  dGDP <=> dGMP. ATP + dGMP <=> ADP + dGDP (R02090, EC 2.7.4.8). Catalysed by guanylate kinase: BEI_3734.
  dCDP <=> dCMP. ATP + dCMP <=> ADP + dCDP (R01665, EC 2.7.4.25). Catalysed by CMP/dCMP kinase: cmk.
  4-Methyl-2-oxopentanoate <=> L-Leucine. L-Leucine + H2O + NAD+ <=> 4-Methyl-2-oxopentanoate + Ammonia + NADH + H+ (R01088, EC 1.4.1.9). Catalysed by leucine dehydrogenase: BEI_1874.
  Links Enzyme N6-(lipoyl)lysine + 4-Methyl-2-oxopentanoate and [Dihydrolipoyllysine-residue (2-methylpropanoyl)transferase] S-(3-methylbutanoyl)dihydrolipoyllysine. 4-Methyl-2-oxopentanoate + Enzyme N6-(lipoyl)lysine <=> [Dihydrolipoyllysine-residue (2-methylpropanoyl)transferase] S-(3-methylbutanoyl)dihydrolipoyllysine + CO2 (R01702, EC 1.2.4.4). Catalysed by 2-oxoisovalerate dehydrogenase E1 component subunit alpha: BEI_1740; 2-oxoisovalerate dehydrogenase E1 component subunit beta: BEI_1741; 2-oxoisovalerate dehydrogenase E1 component: BEI_0580, BEI_0914.
  L-Alanine <=> Pyruvate. L-Alanine + NAD+ + H2O <=> Pyruvate + Ammonia + NADH + H+ (R00396, EC 1.4.1.1). Catalysed by alanine dehydrogenase: ald (BEI_3235).
  L-Alanine <=> D-Alanine (R00401, EC 5.1.1.1). Catalysed by alanine racemase: alr (BEI_2890).
  (1R,6S)-1,6-Dihydroxycyclohexa-2,4-diene-1-carboxylate <=> Benzoate. Benzoate + NADPH + H+ + Oxygen <=> (1R,6S)-1,6-Dihydroxycyclohexa-2,4-diene-1-carboxylate + NADP+ (R05622, EC 1.14.12.10). Catalysed by benzoate/toluate 1,2-dioxygenase subunit alpha: BEI_1516, BEI_1523; benzoate/toluate 1,2-dioxygenase subunit beta: BEI_1517, BEI_1524; benzoate/toluate 1,2-dioxygenase reductase component: BEI_1518.
  Formate <=> CO2. Formate + NAD+ <=> H+ + CO2 + NADH (R00519, EC 1.17.1.9). Catalysed by formate dehydrogenase major subunit: BEI_0796, BEI_1140, BEI_1796; formate dehydrogenase iron-sulfur subunit: BEI_1141, BEI_1795; formate dehydrogenase subunit delta: fdsD (BEI_1138); formate dehydrogenase beta subunit: BEI_0795.
  4-Guanidinobutanamide <=> 4-Guanidinobutanoate. 4-Guanidinobutanamide + H2O <=> 4-Guanidinobutanoate + Ammonia (R03180, EC 3.5.1.4). Catalysed by amidase: BEI_3101.
  4-Guanidinobutanoate <=> 4-Aminobutanoate. 4-Guanidinobutanoate + H2O <=> 4-Aminobutanoate + Urea (R01990, EC 3.5.3.7). Catalysed by guanidinobutyrase: gbuA (BEI_3359).
  L-Arginine <=> D-Arginine (R00567, EC 5.1.1.10). Catalysed by amino-acid racemase: racD.
  4-Guanidinobutanal <=> 4-Guanidinobutanoate. 4-Guanidinobutanal + NAD+ + H2O <=> 4-Guanidinobutanoate + NADH + H+ (R03177, EC 1.2.1.54). Catalysed by 4-guanidinobutyraldehyde dehydrogenase / NAD-dependent aldehyde dehydrogenase: BEI_1148.
  L-Arginine <=> 5-Guanidino-2-oxopentanoate. L-Arginine + Pyruvate <=> 5-Guanidino-2-oxopentanoate + L-Alanine (R08197, EC 2.6.1.84). Catalysed by arginine:pyruvate transaminase: aruH (BEI_1553).
  L-Arginine <=> Octopine. Octopine + H2O + Acceptor <=> L-Arginine + Pyruvate + Reduced acceptor (R12707). Catalysed by octopine oxidase subunit A: BEI_3355; octopine oxidase subunit B: BEI_3353.
  Indole <=> L-Tryptophan. L-Serine + Indole <=> L-Tryptophan + H2O (R00674, EC 4.2.1.20). Catalysed by tryptophan synthase alpha chain: trpA; tryptophan synthase beta chain: trpB, BEI_2668.
  Pyridoxal phosphate <=> Pyridoxamine phosphate. Pyridoxamine phosphate + H2O + Oxygen <=> Pyridoxal phosphate + Ammonia + Hydrogen peroxide (R00277, EC 1.4.3.5). Catalysed by pyridoxamine 5'-phosphate oxidase: pdxH.
  D-Gluconic acid <=> 6-Phospho-D-gluconate. ATP + D-Gluconic acid <=> ADP + 6-Phospho-D-gluconate (R01737, EC 2.7.1.12). Catalysed by gluconokinase: BEI_0977.
  O-Phospho-L-serine <=> L-Cysteine. O-Phospho-L-serine + Hydrogen sulfide <=> L-Cysteine + Orthophosphate (R07274, EC 2.5.1.47). Catalysed by cysteine synthase: cysK1, cysK2.
  Thiamine <=> 5-(2-Hydroxyethyl)-4-methylthiazole + 4-Amino-5-hydroxymethyl-2-methylpyrimidine. Thiamine + H2O <=> 4-Amino-5-hydroxymethyl-2-methylpyrimidine + 5-(2-Hydroxyethyl)-4-methylthiazole + H+ (R02133, EC 3.5.99.2). Catalysed by thiaminase (transcriptional activator TenA): tenA (BEI_2561).
  4-Amino-5-aminomethyl-2-methylpyrimidine <=> 4-Amino-5-hydroxymethyl-2-methylpyrimidine. 4-Amino-5-aminomethyl-2-methylpyrimidine + H2O <=> 4-Amino-5-hydroxymethyl-2-methylpyrimidine + Ammonia (R09993, EC 3.5.99.2). Catalysed by thiaminase (transcriptional activator TenA): tenA.
  Thymine <=> Thymidine. Thymidine + Orthophosphate <=> Thymine + 2-Deoxy-D-ribose 1-phosphate (R01570, EC 2.4.2.4). Catalysed by thymidine phosphorylase: deoA1 (BEI_0941), deoA2 (BEI_2611).
  dTTP <=> dTMP. dTTP + H2O <=> dTMP + Diphosphate (R11323, EC 3.6.1.9, 3.6.1.-). Catalysed by nucleoside triphosphate diphosphatase: mazG; nucleoside triphosphate pyrophosphatase: maf.
  dTMP <=> Thymine. dTMP + H2O <=> Thymine + 2-Deoxy-D-ribose 1-phosphate (R12956, EC 3.2.2.10). Catalysed by pyrimidine/purine-5'-nucleotide nucleosidase: BEI_1913.
  Thymidine <=> dTMP. dTMP + H2O <=> Thymidine + Orthophosphate (R01569, EC 3.1.3.5). Catalysed by 5'/3'-nucleotidase: surE; 5'-nucleotidase / UDP-sugar diphosphatase: ushA.
  7,8-Diaminononanoate <=> 8-Amino-7-(carboxyamino)nonanoate. 7,8-Diaminononanoate + CO2 <=> 8-Amino-7-(carboxyamino)nonanoate (R12933, EC 6.3.3.3). Catalysed by dethiobiotin synthetase: bioD.
  3-Hydroxypimeloyl-CoA <=> 3-Oxopimeloyl-CoA. 3-Hydroxypimeloyl-CoA + NAD+ <=> 3-Oxopimeloyl-CoA + NADH + H+ (R05305, EC 1.1.1.35). Catalysed by 3-hydroxyacyl-CoA dehydrogenase / enoyl-CoA hydratase / 3-hydroxybutyryl-CoA epimerase / enoyl-CoA isomerase: fadB.
  3-Oxopimeloyl-CoA <=> Glutaryl-CoA. 3-Oxopimeloyl-CoA + CoA <=> Glutaryl-CoA + Acetyl-CoA (R05586, EC 2.3.1.16). Catalysed by acetyl-CoA acyltransferase: fadA, BEI_2299.
  Biotin <=> Biotinyl-5'-AMP. ATP + Biotin <=> Diphosphate + Biotinyl-5'-AMP (R01074, EC 6.3.4.15). Catalysed by BirA family transcriptional regulator, biotin operon repressor / biotin---[acetyl-CoA-carboxylase] ligase: birA (BEI_3454).
  Biotinyl-5'-AMP <=> Holo-[carboxylase]. Biotinyl-5'-AMP + Apo-[carboxylase] <=> AMP + Holo-[carboxylase] (R05145, EC 6.3.4.15). Catalysed by BirA family transcriptional regulator, biotin operon repressor / biotin---[acetyl-CoA-carboxylase] ligase: birA.
  (S)-Allantoin <=> (R)(-)-Allantoin (R03925, EC 5.1.99.3). Catalysed by allantoin racemase: BEI_3024, hpxA (BEI_3030).
  (S)-Ureidoglycine <=> (S)-Ureidoglycolate. (S)-Ureidoglycine + H2O <=> (S)-Ureidoglycolate + Ammonia (R05554, EC 3.5.3.26). Catalysed by (S)-ureidoglycine aminohydrolase: ylbA (BEI_3026).
  (S)-Ureidoglycolate <=> Urea. (S)-Ureidoglycolate <=> Glyoxylate + Urea (R00776, EC 4.3.2.3). Catalysed by ureidoglycolate lyase: allA (BEI_3027).
  Urea <=> HCO3-. Urea + 2 H2O <=> HCO3- + 2 Ammonia (R13420, EC 3.5.1.5). Catalysed by urease subunit alpha: ureC (BEI_2066); urease subunit beta: ureB (BEI_2067); urease subunit gamma: ureA (BEI_2068).
  HCO3- <=> CO2. HCO3- + H+ <=> CO2 + H2O (R10092, EC 4.2.1.1). Catalysed by carbonic anhydrase: cynT (BEI_1838).
  Maltose <=> D-Glucose. Maltose + H2O <=> 2 D-Glucose (R00028, EC 3.2.1.20). Catalysed by alpha-glucosidase: malZ1, malZ2, malZ3.
  S-Adenosyl-L-homocysteine <=> S-Inosyl-L-homocysteine. S-Adenosyl-L-homocysteine + H2O <=> S-Inosyl-L-homocysteine + Ammonia (R00193, EC 3.5.4.28). Catalysed by 5-methylthioadenosine/S-adenosylhomocysteine deaminase: BEI_0270.
  Tetrahydrobiopterin <=> 4a-Hydroxytetrahydrobiopterin. L-Phenylalanine + Tetrahydrobiopterin + Oxygen <=> L-Tyrosine + 4a-Hydroxytetrahydrobiopterin (R07211, EC 1.14.16.1). Catalysed by phenylalanine-4-hydroxylase: BEI_2100.
  4a-Hydroxytetrahydrobiopterin <=> Dihydrobiopterin. 4a-Hydroxytetrahydrobiopterin <=> Dihydrobiopterin + H2O (R04734, EC 4.2.1.96). Catalysed by 4a-hydroxytetrahydrobiopterin dehydratase: BEI_2101.
  Tetrahydrobiopterin <=> 7,8-Dihydrobiopterin. Tetrahydrobiopterin + NADP+ <=> 7,8-Dihydrobiopterin + NADPH + H+ (R11765, EC 1.5.1.3). Catalysed by dihydrofolate reductase: folA.
  O-Acetyl-L-serine <=> S-Sulfo-L-cysteine. O-Acetyl-L-serine + Thiosulfate <=> S-Sulfo-L-cysteine + Acetate (R03132, EC 2.5.1.144). Catalysed by S-sulfo-L-cysteine synthase (O-acetyl-L-serine-dependent): cysM (BEI_1295).
  (S)-3-Sulfolactate <=> 3-Sulfopyruvate. (S)-3-Sulfolactate + NAD+ <=> 3-Sulfopyruvate + NADH + H+ (R05693, EC 1.1.1.310). Catalysed by (S)-sulfolactate dehydrogenase: slcC (BEI_0838).
  (2R)-3-Sulfolactate <=> 3-Sulfopyruvate. (2R)-3-Sulfolactate + NADP+ <=> 3-Sulfopyruvate + NADPH + H+ (R07137, EC 1.1.1.338). Catalysed by (2R)-3-sulfolactate dehydrogenase (NADP+): comC (BEI_0839).
  (2R)-3-Sulfolactate <=> Pyruvate. (2R)-3-Sulfolactate <=> Pyruvate + HSO3- (R07633, EC 4.4.1.24). Catalysed by (2R)-sulfolactate sulfo-lyase subunit alpha: suyA (BEI_0833); (2R)-sulfolactate sulfo-lyase subunit beta: suyB (BEI_0834).
  Ectoine <=> 5-Hydroxyectoine. Ectoine + 2-Oxoglutarate + Oxygen <=> 5-Hydroxyectoine + Succinate + CO2 (R08050, EC 1.14.11.55). Catalysed by ectoine hydroxylase: ectD1 (BEI_0262), ectD2 (BEI_2549).
  Reduced FMN <=> Prenylated FMNH2. Dimethylallyl phosphate + Reduced FMN <=> Prenylated FMNH2 + Orthophosphate (R11225, EC 2.5.1.129). Catalysed by flavin prenyltransferase: ubiX.
  Formaldehyde <=> Formate. Formaldehyde + NAD+ + H2O <=> Formate + NADH + H+ (R00604, EC 1.2.1.46). Catalysed by glutathione-independent formaldehyde dehydrogenase: fdhA (BEI_0794).
  S-(Hydroxymethyl)glutathione <=> S-Formylglutathione. S-(Hydroxymethyl)glutathione + NAD+ <=> S-Formylglutathione + NADH + H+ (R06983, EC 1.1.1.284). Catalysed by S-(hydroxymethyl)glutathione dehydrogenase / alcohol dehydrogenase: frmA.
  S-Formylglutathione <=> Formate. S-Formylglutathione + H2O <=> Formate + Glutathione (R00527, EC 3.1.2.12). Catalysed by S-formylglutathione hydrolase: frmB (BEI_0782).
  Molybdoenzyme molybdenum cofactor <=> Guanylyl molybdenum cofactor. Molybdoenzyme molybdenum cofactor + GTP <=> Guanylyl molybdenum cofactor + Diphosphate (R11581, EC 2.7.7.77). Catalysed by molybdenum cofactor guanylyltransferase: mobA (BEI_1637).
  Molybdoenzyme molybdenum cofactor <=> Cytidylyl molybdenum cofactor. Molybdoenzyme molybdenum cofactor + CTP <=> Cytidylyl molybdenum cofactor + Diphosphate (R11582, EC 2.7.7.76). Catalysed by molybdenum cofactor cytidylyltransferase: mocA (BEI_1455).
  5-Oxoproline <=> L-Glutamate. ATP + 5-Oxoproline + 2 H2O <=> ADP + Orthophosphate + L-Glutamate (R00251, EC 3.5.2.9). Catalysed by 5-oxoprolinase (ATP-hydrolysing) subunit A: BEI_1748; 5-oxoprolinase (ATP-hydrolysing) subunit B: BEI_1749; 5-oxoprolinase (ATP-hydrolysing) subunit C: BEI_1750.
  Propanoate <=> Propanoyl-CoA. ATP + Propanoate + CoA <=> ADP + Orthophosphate + Propanoyl-CoA (R00920, EC 6.2.1.13). Catalysed by acetate---CoA ligase (ADP-forming): BEI_1078.
  Propanoate <=> Propanoyl-CoA. ATP + Propanoate + CoA <=> AMP + Diphosphate + Propanoyl-CoA (R00925, EC 6.2.1.1, 6.2.1.17). Catalysed by acetyl-CoA synthetase: BEI_0579, BEI_0684, BEI_2251; propionyl-CoA synthetase: prpE (BEI_1776).
  Propanoate <=> Propanoyl-CoA. Acetyl-CoA + Propanoate <=> Acetate + Propanoyl-CoA (R00928, EC 2.8.3.1). Catalysed by propionate CoA-transferase: pct.
  Propanoate <=> Propanoyl phosphate. ATP + Propanoate <=> ADP + Propanoyl phosphate (R01353, EC 2.7.2.1). Catalysed by acetate kinase: ackA2.
  D-Tagatose 6-phosphate <=> D-Tagatose 1,6-bisphosphate. D-Tagatose 6-phosphate + ATP <=> D-Tagatose 1,6-bisphosphate + ADP (R03236, EC 2.7.1.11). Catalysed by ATP-dependent phosphofructokinase / diphosphate-dependent phosphofructokinase: pfkA.
  myo-Inositol 4-phosphate <=> myo-Inositol. myo-Inositol 4-phosphate + H2O <=> myo-Inositol + Orthophosphate (R01186, EC 3.1.3.25). Catalysed by myo-inositol-1(or 4)-monophosphatase: BEI_0423, BEI_1895.
  Agmatine <=> N-Carbamoylputrescine. Agmatine + H2O <=> N-Carbamoylputrescine + Ammonia (R01416, EC 3.5.3.12). Catalysed by agmatine deiminase: aguA (BEI_0319).
  N-Carbamoylputrescine <=> Putrescine. N-Carbamoylputrescine + H2O <=> Putrescine + CO2 + Ammonia (R01152, EC 3.5.1.53). Catalysed by N-carbamoylputrescine amidase: BEI_0936, BEI_0978, aguB (BEI_1223).
  4-Aminobutyraldehyde <=> 4-Aminobutanoate. 4-Aminobutyraldehyde + NADP+ + H2O <=> 4-Aminobutanoate + NADPH + H+ (R01986, EC 1.2.1.3). Catalysed by aldehyde dehydrogenase (NAD+): BEI_1544.
  4-Aminobutyraldehyde <=> 4-Aminobutanoate. 4-Aminobutyraldehyde + NAD+ + H2O <=> 4-Aminobutanoate + NADH + H+ (R02549, EC 1.2.1.3, 1.2.1.-). Catalysed by aldehyde dehydrogenase (NAD+): BEI_1544; 4-guanidinobutyraldehyde dehydrogenase / NAD-dependent aldehyde dehydrogenase: BEI_1148.
  Putrescine <=> 4-Aminobutyraldehyde. Putrescine + Pyruvate <=> 4-Aminobutyraldehyde + L-Alanine (R08714, EC 2.6.1.113). Catalysed by putrescine---pyruvate transaminase: spuC (BEI_1147), BEI_2755.
  5-Hydroxy-N-formylkynurenine <=> 5-Hydroxykynurenine. 5-Hydroxy-N-formylkynurenine + H2O <=> 5-Hydroxykynurenine + Formate (R04911, EC 3.5.1.9). Catalysed by arylformamidase: BEI_0575, BEI_0592.
  3,4-Dihydroxymandelaldehyde <=> 3,4-Dihydroxyphenylethyleneglycol. 3,4-Dihydroxyphenylethyleneglycol + NAD+ <=> 3,4-Dihydroxymandelaldehyde + NADH + H+ (R04880, EC 1.1.1.1). Catalysed by S-(hydroxymethyl)glutathione dehydrogenase / alcohol dehydrogenase: frmA; alcohol dehydrogenase, propanol-preferring: adhP1, adhP2.
  Creatinine <=> N-Methylhydantoin. Creatinine + H2O <=> N-Methylhydantoin + Ammonia (R02922, EC 3.5.4.21). Catalysed by cytosine/creatinine deaminase: codA1, codA2.
  N-Methylhydantoin <=> N-Carbamoylsarcosine. ATP + N-Methylhydantoin + 2 H2O <=> ADP + Orthophosphate + N-Carbamoylsarcosine (R03187, EC 3.5.2.14). Catalysed by N-methylhydantoinase A: hyuA (BEI_0615); N-methylhydantoinase B: hyuB (BEI_0616).
  L-Glutamate 5-semialdehyde <=> L-Glutamate. L-Glutamate 5-semialdehyde + NAD+ + H2O <=> L-Glutamate + NADH + H+ (R00245, EC 1.2.1.88). Catalysed by RHH-type transcriptional regulator, proline utilization regulon repressor / proline dehydrogenase / delta 1-pyrroline-5-carboxylate dehydrogenase: putA.
  3'-Phosphoadenylyl sulfate <=> Adenylyl sulfate. 3'-Phosphoadenylyl sulfate + H2O <=> Adenylyl sulfate + Orthophosphate (R00508, EC 3.1.3.7). Catalysed by 3'(2'), 5'-bisphosphate nucleotidase: cysQ1 (BEI_1699), cysQ2 (BEI_1887).
  sn-Glycerol 3-phosphate <=> Glycerone phosphate. sn-Glycerol 3-phosphate + NAD+ <=> Glycerone phosphate + NADH + H+ (R00842, EC 1.1.1.94). Catalysed by glycerol-3-phosphate dehydrogenase (NAD(P)+): gpsA (BEI_0850).
  sn-Glycerol 3-phosphate <=> Glycerone phosphate. sn-Glycerol 3-phosphate + NADP+ <=> Glycerone phosphate + NADPH + H+ (R00844, EC 1.1.1.94). Catalysed by glycerol-3-phosphate dehydrogenase (NAD(P)+): gpsA.
  sn-Glycerol 3-phosphate <=> Glycerol. ATP + Glycerol <=> ADP + sn-Glycerol 3-phosphate (R00847, EC 2.7.1.30). Catalysed by glycerol kinase: glpK (BEI_2033).
  sn-Glycerol 3-phosphate <=> Glycerone phosphate. sn-Glycerol 3-phosphate + FAD <=> Glycerone phosphate + FADH2 (R00848, EC 1.1.5.3). Catalysed by glycerol-3-phosphate dehydrogenase: BEI_2015, BEI_2035.
  sn-Glycerol 3-phosphate <=> 1-Acyl-sn-glycerol 3-phosphate. Acyl phosphate + sn-Glycerol 3-phosphate <=> 1-Acyl-sn-glycerol 3-phosphate + Orthophosphate (R12241, EC 2.3.1.275). Catalysed by acyl phosphate:glycerol-3-phosphate acyltransferase: plsY (BEI_0767).
  1-Organyl-2-lyso-sn-glycero-3-phosphocholine <=> 1-Radyl-2-acyl-sn-glycero-3-phosphocholine. 1-Radyl-2-acyl-sn-glycero-3-phosphocholine + H2O <=> 1-Organyl-2-lyso-sn-glycero-3-phosphocholine + Carboxylate (R07387, EC 3.1.1.4). Catalysed by phospholipase A1/A2: pldA.
  1,2-Diacyl-sn-glycerol <=> Phosphatidate. ATP + 1,2-Diacyl-sn-glycerol <=> ADP + Phosphatidate (R02240, EC 2.7.1.107). Catalysed by diacylglycerol kinase (ATP): dgkA (BEI_0299).
  1,2-Diacyl-sn-glycerol <=> 1,2-Diacyl-3-alpha-D-glucosyl-sn-glycerol. UDP-glucose + 1,2-Diacyl-sn-glycerol <=> UDP + 1,2-Diacyl-3-alpha-D-glucosyl-sn-glycerol (R10850, EC 2.4.1.337). Catalysed by 1,2-diacylglycerol 3-alpha-glucosyltransferase: BEI_0448.
  CDP-diacylglycerol <=> Phosphatidylglycerophosphate. CDP-diacylglycerol + sn-Glycerol 3-phosphate <=> CMP + Phosphatidylglycerophosphate (R01801, EC 2.7.8.5). Catalysed by CDP-diacylglycerol---glycerol-3-phosphate 3-phosphatidyltransferase: pgsA (BEI_1509).
  Phosphatidylglycerophosphate <=> Phosphatidylglycerol. Phosphatidylglycerophosphate + H2O <=> Phosphatidylglycerol + Orthophosphate (R02029, EC 3.1.3.27). Catalysed by phosphatidylglycerophosphatase A: pgpA1 (BEI_2684), pgpA2 (BEI_2850).
  Cardiolipin <=> Phosphatidylglycerol. 2 Phosphatidylglycerol <=> Cardiolipin + Glycerol (R07390, EC 2.7.8.-). Catalysed by cardiolipin synthase A/B: BEI_0680, clsA (BEI_1878).
  D-Glucose 6-phosphate <=> D-Glucose. ATP + D-Glucose <=> ADP + D-Glucose 6-phosphate (R00299, EC 2.7.1.2). Catalysed by glucokinase: glk.
  D-Glucose 6-phosphate <=> D-Fructose 6-phosphate (R00771, EC 5.3.1.9). Catalysed by glucose-6-phosphate isomerase: BEI_0154, BEI_2797, BEI_2910.
  Glutathione <=> Cys-Gly. Glutathione + H2O <=> Cys-Gly + L-Glutamate (R00494, EC 3.4.19.13). Catalysed by gamma-glutamyltranspeptidase / glutathione hydrolase: ggt (BEI_0871).
  Cys-Gly <=> Glycine + L-Cysteine. Cys-Gly + H2O <=> L-Cysteine + Glycine (R00899, EC 3.4.11.1, 3.4.11.2, 3.4.13.-). Catalysed by leucyl aminopeptidase: BEI_0380; aminopeptidase N: pepN (BEI_0818); dipeptidase D: pepD (BEI_0279).
  Glutathione <=> (5-L-Glutamyl)-L-amino acid. Glutathione + L-Amino acid <=> Cys-Gly + (5-L-Glutamyl)-L-amino acid (R01262, EC 2.3.2.2). Catalysed by gamma-glutamyltranspeptidase / glutathione hydrolase: ggt.
  Glutathione <=> R-S-Glutathione. RX + Glutathione <=> Halide + R-S-Glutathione (R03522, EC 2.5.1.18). Catalysed by glutathione S-transferase: BEI_1584, BEI_3476.
  R-S-Glutathione <=> R-S-Cysteinylglycine. R-S-Glutathione + H2O <=> R-S-Cysteinylglycine + L-Glutamate (R03916, EC 2.3.2.2). Catalysed by gamma-glutamyltranspeptidase / glutathione hydrolase: ggt.
  R-S-Cysteinylglycine <=> S-Substituted L-cysteine. R-S-Cysteinylglycine + H2O <=> S-Substituted L-cysteine + Glycine (R04951, EC 3.4.11.1, 3.4.11.2, 3.4.13.-). Catalysed by leucyl aminopeptidase: BEI_0380; aminopeptidase N: pepN; dipeptidase D: pepD.
  Glutathione disulfide <=> Glutathione. 2 Glutathione + NADP+ <=> Glutathione disulfide + NADPH + H+ (R00115, EC 1.8.1.7). Catalysed by glutathione reductase (NADPH): BEI_1837.
  Glutathione <=> 5-Oxoproline + Cys-Gly. Glutathione <=> Cys-Gly + 5-Oxoproline (R11861, EC 4.3.2.7). Catalysed by glutathione-specific gamma-glutamylcyclotransferase: BEI_2687.
  Glutathione disulfide <=> Glutathione. Hydrogen peroxide + 2 Glutathione <=> Glutathione disulfide + 2 H2O (R00274, EC 1.11.1.9). Catalysed by glutathione peroxidase: gpx (BEI_0479).
  Glutathione disulfide <=> Glutathione. 2 Glutathione + ROOH <=> Glutathione disulfide + H2O + ROH (R12578, EC 1.11.1.27). Catalysed by glutaredoxin/glutathione-dependent peroxiredoxin: BEI_2655.
  (2S)-2,3-Dihydroxypropane-1-sulfonate <=> 2-Oxo-3-hydroxypropane-1-sulfonate. (2S)-2,3-Dihydroxypropane-1-sulfonate + NADP+ <=> 2-Oxo-3-hydroxypropane-1-sulfonate + NADPH + H+ (R13574, EC 1.1.1.-). Catalysed by (S)-2,3-Dihydroxypropane-1-sulfonate 2-dehydrogenase: idnO (BEI_0846).
  (R)-2,3-Dihydroxypropane-1-sulfonate <=> (2R)-3-Sulfolactate. (R)-2,3-Dihydroxypropane-1-sulfonate + 2 NAD+ + H2O <=> (2R)-3-Sulfolactate + 2 NADH + 2 H+ (R09545, EC 1.1.1.308). Catalysed by sulfopropanediol 3-dehydrogenase: hpsN1 (BEI_0845), hpsN2 (BEI_1107).
  Pyridoxal <=> Pyridoxal phosphate. Pyridoxal phosphate + H2O <=> Pyridoxal + Orthophosphate (R00173, EC 3.1.3.74). Catalysed by sugar-phosphatase / pyridoxal phosphatase: BEI_2490.
  (R)-Malate <=> Pyruvate. (R)-Malate + NAD+ <=> Pyruvate + CO2 + NADH + H+ (R00215, EC 1.1.1.83). Catalysed by tartrate dehydrogenase/decarboxylase / D-malate dehydrogenase: ttuC (BEI_0647).
  4-Hydroxy-2-oxoglutarate <=> Glyoxylate. 4-Hydroxy-2-oxoglutarate <=> Pyruvate + Glyoxylate (R00470, EC 4.1.3.42). Catalysed by 2-dehydro-3-deoxyphosphogluconate aldolase / (4S)-4-hydroxy-2-oxoglutarate aldolase: eda.
  L-Asparagine <=> L-Aspartate. L-Asparagine + H2O <=> L-Aspartate + Ammonia (R00485, EC 3.5.1.1). Catalysed by L-asparaginase: BEI_1988.
  Nitrile <=> Ammonia. Nitrile + 2 H2O <=> Carboxylate + Ammonia (R00540, EC 3.5.5.1). Catalysed by nitrilase: BEI_2984.
  ITP <=> IMP. ITP + H2O <=> IMP + Diphosphate (R00720, EC 3.6.1.66). Catalysed by XTP/dITP diphosphohydrolase: rdgB; nucleoside triphosphate diphosphatase: mazG.
  ITP <=> IDP. ATP + IDP <=> ADP + ITP (R00722, EC 2.7.4.6). Catalysed by nucleoside-diphosphate kinase: ndk.
  Ethanol <=> Acetaldehyde. Ethanol + NADP+ <=> Acetaldehyde + NADPH + H+ (R00746, EC 1.1.1.2). Catalysed by alcohol dehydrogenase (NADP+): yahK (BEI_1457).
